# Arginine and proline metabolism - Campylobacter jejuni subsp. doylei 269.97
KEGG pathway cjd00330
Organism: Campylobacter jejuni subsp. doylei 269.97 (Prokaryotes > Bacteria > Campylobacterota > Campylobacter)
The steps and any description are KEGG's general ones. This genome's genes are matched to them by orthology.
Class: Metabolism > Amino acid metabolism

[Proline degradation, proline => glutamate (module M00970, complete in this genome)]
1. L-Proline => (S)-1-Pyrroline-5-carboxylate. L-Proline + Quinone <=> (S)-1-Pyrroline-5-carboxylate + Hydroquinone (R01253, EC 1.5.5.2). Catalysed by RHH-type transcriptional regulator, proline utilization regulon repressor / proline dehydrogenase / delta 1-pyrroline-5-carboxylate dehydrogenase: JJD26997_1855.
2. (S)-1-Pyrroline-5-carboxylate <=> L-Glutamate 5-semialdehyde. L-Glutamate 5-semialdehyde <=> (S)-1-Pyrroline-5-carboxylate + H2O (R03314). Non-enzymatic.
3. L-Glutamate 5-semialdehyde => L-Glutamate. L-Glutamate 5-semialdehyde + NADP+ + H2O <=> L-Glutamate + NADPH + H+ (R13148, EC 1.2.1.88). Catalysed by RHH-type transcriptional regulator, proline utilization regulon repressor / proline dehydrogenase / delta 1-pyrroline-5-carboxylate dehydrogenase: JJD26997_1855.

[Further reactions]
L-Arginine => Agmatine. L-Arginine <=> Agmatine + CO2 (R00566, EC 4.1.1.19). Catalysed by arginine decarboxylase: speA (JJD26997_1248).
(S)-1-Pyrroline-5-carboxylate <=> L-Proline. L-Proline + NADP+ <=> (S)-1-Pyrroline-5-carboxylate + NADPH + H+ (R01251, EC 1.5.1.2). Catalysed by pyrroline-5-carboxylate reductase: proC (JJD26997_0647).
(S)-1-Pyrroline-5-carboxylate <=> L-Proline. L-Proline + NAD+ <=> (S)-1-Pyrroline-5-carboxylate + NADH + H+ (R01248, EC 1.5.1.2). Catalysed by pyrroline-5-carboxylate reductase: proC.
Agmatine => N-Carbamoylputrescine. Agmatine + H2O <=> N-Carbamoylputrescine + Ammonia (R01416, EC 3.5.3.12). Catalysed by agmatine deiminase: JJD26997_1172.
N-Carbamoylputrescine => Putrescine. N-Carbamoylputrescine + H2O <=> Putrescine + CO2 + Ammonia (R01152, EC 3.5.1.53). Catalysed by N-carbamoylputrescine amidase: JJD26997_1170.
Agmatine => N1-[(S)-3-amino-3-carboxypropyl]agmatine. N1-[(S)-3-amino-3-carboxypropyl]agmatine + NADP+ + H2O <=> Agmatine + L-Aspartate 4-semialdehyde + NADPH + H+ (R13291, EC 1.5.1.55). Catalysed by carboxyaminopropylagmatine dehydrogenase: JJD26997_0186.
N1-[(S)-3-amino-3-carboxypropyl]agmatine => N1-(3-Aminopropyl)agmatine. N1-[(S)-3-amino-3-carboxypropyl]agmatine <=> N1-(3-Aminopropyl)agmatine + CO2 (R13284, EC 4.1.1.127). Catalysed by carboxyaminopropylagmatine decarboxylase: nspC (JJD26997_1867).
L-Glutamate 5-semialdehyde => L-Glutamate. L-Glutamate 5-semialdehyde + NAD+ + H2O <=> L-Glutamate + NADH + H+ (R00245, EC 1.2.1.88). Catalysed by RHH-type transcriptional regulator, proline utilization regulon repressor / proline dehydrogenase / delta 1-pyrroline-5-carboxylate dehydrogenase: JJD26997_1855.
(S)-1-Pyrroline-5-carboxylate => L-Glutamate. (S)-1-Pyrroline-5-carboxylate + NAD+ + 2 H2O <=> L-Glutamate + NADH + H+ (R00707, EC 1.2.1.88). Catalysed by RHH-type transcriptional regulator, proline utilization regulon repressor / proline dehydrogenase / delta 1-pyrroline-5-carboxylate dehydrogenase: JJD26997_1855.
L-1-Pyrroline-3-hydroxy-5-carboxylate => Hydroxyproline. Hydroxyproline + NAD+ <=> L-1-Pyrroline-3-hydroxy-5-carboxylate + NADH + H+ (R03291, EC 1.5.1.2). Catalysed by pyrroline-5-carboxylate reductase: proC.
L-1-Pyrroline-3-hydroxy-5-carboxylate => Hydroxyproline. Hydroxyproline + NADP+ <=> L-1-Pyrroline-3-hydroxy-5-carboxylate + NADPH + H+ (R03293, EC 1.5.1.2). Catalysed by pyrroline-5-carboxylate reductase: proC.
L-4-Hydroxyglutamate semialdehyde => L-erythro-4-Hydroxyglutamate. L-erythro-4-Hydroxyglutamate + NADH + H+ <=> L-4-Hydroxyglutamate semialdehyde + NAD+ + H2O (R05051, EC 1.2.1.88). Catalysed by RHH-type transcriptional regulator, proline utilization regulon repressor / proline dehydrogenase / delta 1-pyrroline-5-carboxylate dehydrogenase: JJD26997_1855.
L-erythro-4-Hydroxyglutamate => (4R)-4-Hydroxy-2-oxoglutarate. L-erythro-4-Hydroxyglutamate + 2-Oxoglutarate <=> (4R)-4-Hydroxy-2-oxoglutarate + L-Glutamate (R05052, EC 2.6.1.1). Catalysed by aspartate aminotransferase: JJD26997_1250.
L-1-Pyrroline-3-hydroxy-5-carboxylate => L-erythro-4-Hydroxyglutamate. L-1-Pyrroline-3-hydroxy-5-carboxylate + NAD+ + 2 H2O <=> L-erythro-4-Hydroxyglutamate + NADH + H+ (R04444, EC 1.2.1.88). Catalysed by RHH-type transcriptional regulator, proline utilization regulon repressor / proline dehydrogenase / delta 1-pyrroline-5-carboxylate dehydrogenase: JJD26997_1855.
L-1-Pyrroline-3-hydroxy-5-carboxylate => L-erythro-4-Hydroxyglutamate. L-1-Pyrroline-3-hydroxy-5-carboxylate + NADP+ + 2 H2O <=> L-erythro-4-Hydroxyglutamate + NADPH + H+ (R04445, EC 1.2.1.88). Catalysed by RHH-type transcriptional regulator, proline utilization regulon repressor / proline dehydrogenase / delta 1-pyrroline-5-carboxylate dehydrogenase: JJD26997_1855.

[Modules complete in this genome]
Proline degradation, proline => glutamate (M00970)
